Transport, Outer Membrane in Rhizobium rhizosphaerae MH17
Subsystem of EMBL GEMs Rhizobium rhizosphaerae MH17, a genome-scale metabolic model of Rhizobium rhizosphaerae MH17. It holds 30 reactions and 8 genes.
The model file names no subsystems; reactions are grouped by the subsystem or pathway that their identifiers have in BiGG, VMH, KEGG or MetaCyc, so a group may be only a fragment of its pathway.

- 3,4-Dihydroxy-trans-cinnamate [extracellular space] <-> 3,4-Dihydroxy-trans-cinnamate [periplasm]. DHCINM transport via diffusion  extracellular to periplasm, no gene assigned.
- 4-Hydroxybenzaldehyde [extracellular space] <-> 4-Hydroxybenzaldehyde [periplasm]. 4-hydroxybenzaldehyde transport via diffusion (extracellular to periplasm), encoded by WP_075637231.1.
- 4-Hydroxybenzoate [extracellular space] <-> 4-Hydroxybenzoate [periplasm]. 4-Hydroxybenzoate transport (extracellular), encoded by WP_075637231.1.
- Adenosine [extracellular space] <-> Adenosine [periplasm]. Adenosine transport via diffusion (extracellular to periplasm), no gene assigned.
- Arsenate [extracellular space] <-> Arsenate [periplasm]. Arsenate transporter (extracellular to periplasm), encoded by WP_075637231.1.
- Benzyl alcohol [periplasm] <-> Benzyl alcohol [extracellular space]. Benzyl alcohol transport via diffusion (extraorganism to periplasm), encoded by WP_075637231.1.
- Benzoate [extracellular space] <-> Benzoate [periplasm]. Benzoate transport via diffusion (extracellular to periplasm), encoded by WP_075637231.1.
- Chromate [extracellular space] <-> Chromate [periplasm]. Cromate transport via diffusion (extracellular to periplasm), encoded by WP_075637231.1.
- Dodecanoate (n-C12:0) [extracellular space] -> Dodecanoate (n-C12:0) [periplasm]. Fatty acid (dodecanoate) transport via facilitated irreversible diffusion (extracellular to periplasm), encoded by WP_078057983.1.
- Fe-enterobactin [extracellular space] + H+ [periplasm] -> H+ [cytosol] + Fe-enterobactin [periplasm]. Fe-enterobactin transport via ton system (extracellular), no gene assigned.
- Ferulate [extracellular space] <-> Ferulate [periplasm]. Ferulate transport via diffusion  extracellular to periplasm, no gene assigned.
- Guanine [extracellular space] <-> Guanine [periplasm]. Guanine transport via diffusion (extracellular to periplasm), encoded by WP_075637231.1.
- Hexadecanoate (n-C16:0) [extracellular space] -> Hexadecanoate (n-C16:0) [periplasm]. Hexadecanoate transport via facilitated irreversible diffusion (extracellular to periplasm), encoded by WP_078057983.1.
- Hexadecenoate (n-C16:1) [extracellular space] -> Hexadecenoate (n-C16:1) [periplasm]. Hexadecenoate transport via facilitated irreversible diffusion (extracellular to periplasm), encoded by WP_078057983.1.
- 4-Hydroxyphenylacetate [extracellular space] <-> 4-Hydroxyphenylacetate [periplasm]. 4-hydroxyphenylacetate transport via diffusion (extracellular to periplasm), encoded by WP_075634283.1 or WP_075635505.1.
- Isobutyrate [extracellular space] <-> Isobutyrate [periplasm]. Isobutyrate transport via diffusion (extracellular to periplasm), encoded by WP_075637231.1.
- KDO(2)-lipid IV(A) [periplasm] -> KDO(2)-lipid IV(A) [extracellular space]. KDO(2)-lipid IV A transport via vector (periplasm to extracellular), no gene assigned.
- M-Xylene [extracellular space] <-> M-Xylene [periplasm]. Xylt1, no gene assigned.
- Octadecanoate (n-C18:0) [extracellular space] -> Octadecanoate (n-C18:0) [periplasm]. Octadecanoate transport via facilitated irreversible diffusion (extracellular to periplasm), encoded by WP_078057983.1.
- Octadecenoate (n-C18:1) [extracellular space] -> Octadecenoate (n-C18:1) [periplasm]. Octadecenoate (n-C18:1) transport via facilitated irreversible diffusion (extracellular to periplasm), encoded by WP_078057983.1.
- Oxalate [extracellular space] <-> Oxalate [periplasm]. Oxalate:Formate antiporter (extracellular to periplasm), encoded by WP_075637231.1.
- P-methyltoluene [extracellular space] <-> P-methyltoluene [periplasm]. P Xylt1, no gene assigned.
- H+ [periplasm] + Salmochelin-S4-Fe-III [extracellular space] -> H+ [cytosol] + Salmochelin-S4-Fe-III [periplasm]. Salmochelin S4 Fe III transport via ton system extracellular, no gene assigned.
- Toluene [extracellular space] <-> Toluene [periplasm]. Toluene  outer membrane porin transport, encoded by WP_075637231.1.
- Tetradecanoate (n-C14:0) [extracellular space] -> Tetradecanoate (n-C14:0) [periplasm]. Tetradecanoate transport via facilitated irreversible diffusion (extracellular to periplasm), encoded by WP_078057983.1.
- Tetradecenoate (n-C14:1) [extracellular space] -> Tetradecenoate (n-C14:1) [periplasm]. Tetradecenoate transport via facilitated irreversible diffusion (extracellular to periplasm), encoded by WP_078057983.1.
- Novobiocin [extracellular space] <-> Novobiocin [periplasm]. Novobiocin transport via diffusion (extracellular to periplasm), spontaneous (no gene).
- H+ [periplasm] + Novobiocin [periplasm] -> H+ [cytosol] + Novobiocin [extracellular space]. Novobiocin transport via TolC system, encoded by (WP_075632969.1 and WP_075633333.1 and WP_075635022.1) or (WP_075632969.1 and WP_075635022.1 and WP_078057788.1).
- Rifampin [extracellular space] <-> Rifampin [periplasm]. Rifampin transport via diffusion (extracellular to periplasm), spontaneous (no gene).
- H+ [periplasm] + Rifampin [periplasm] -> H+ [cytosol] + Rifampin [extracellular space]. Rifampin transport via TolC system, encoded by (WP_075632969.1 and WP_075633333.1 and WP_075635022.1) or (WP_075632969.1 and WP_075635022.1 and WP_078057788.1).